De Novo Triacylglycerol Biosynthesis TG(21:0/a-21:0/i-19:0) (SMP0109664, PW110707)

Organism: Bos taurus
Category: Metabolic

Summary:
A triglyceride (TG, triacylglycerol, TAG, or triacylglyceride) is an ester derived from glycerol and three fatty acids. Triglycerides are the main constituents of body fat in humans and other animals, as well as vegetable fat. They are also present in the blood to enable the bidirectional transference of adipose fat and blood glucose from the liver, and are a major component of human skin oils (Wikipedia). De novo biosynthesis of triglycerides is also known as the phosphatidic acid pathway, and it is mainly associated with the liver and adipose tissue. All membrane-localized enzymes are coloured dark green in the image. First, dihydroxyacetone phosphate (or glycerone phosphate) from glycolysis is used by the cytosolic enzyme glycerol-3-phosphate dehydrogenase [NAD(+)] to synthesize sn-glycerol 3-phosphate. Second, the mitochondrial outer membrane enzyme glycerol-3-phosphate acyltransferase esterifies an acyl-group to the sn-1 position of sn-glycerol 3-phosphate to form 1-acyl-sn-glycerol 3-phosphate (lysophosphatidic acid or LPA). The next three steps are localized to the endoplasmic reticulum membrane. The enzyme 1-acyl-sn-glycerol-3-phosphate acyltransferase converts LPA into phosphatidic acid (1,2-diacyl-sn-glycerol 3-phosphate) by esterifying an acyl-group to the sn-2 position of the glycerol backbone. Next, magnesium-dependent phosphatidate phosphatase catalyzes the conversion of phosphatidic acid into diacylglycerol. Last, the enzyme diacylglycerol O-acyltransferase synthesizes triacylglycerol from diacylglycerol and a fatty acyl-CoA.

Proteins:
Glycerol-3-phosphate dehydrogenase [NAD(+)], cytoplasmic (GPD1, Q5EA88); Dihydroxyacetone phosphate acyltransferase (GNPAT, A4IF87); Lipin 1 (LPIN1, E1BPE8); Diacylglycerol O-acyltransferase 1 (DGAT1, Q8MK44); 1-acyl-sn-glycerol-3-phosphate acyltransferase alpha (AGPAT1, Q95JH2)

Metabolites:
Anteisoheneicosanoyl-CoA; Coenzyme A; DG(21:0/a-21:0/0:0); Dihydroxyacetone phosphate; Glycerol 3-phosphate; Heneicosanoyl-CoA; Hydrogen Ion; Isononadecanoyl-CoA; LPA(21:0/0:0); NAD; NADH; PA(21:0/a-21:0); Phosphate; TG(21:0/a-21:0/i-19:0); Water

Reactions and transport:
1. NADH + Dihydroxyacetone phosphate + Hydrogen Ion => NAD + Glycerol 3-phosphate; catalysed by Glycerol-3-phosphate dehydrogenase [NAD(+)], cytoplasmic (GPD1)
2. Heneicosanoyl-CoA + Glycerol 3-phosphate => Coenzyme A + LPA(21:0/0:0); catalysed by Dihydroxyacetone phosphate acyltransferase (GNPAT)
3. Transport: LPA(21:0/0:0) [Mitochondrial Outer Membrane] => LPA(21:0/0:0) [Endoplasmic Reticulum Membrane]
4. Anteisoheneicosanoyl-CoA + LPA(21:0/0:0) => Coenzyme A + PA(21:0/a-21:0); catalysed by 1-acyl-sn-glycerol-3-phosphate acyltransferase alpha (AGPAT1)
5. PA(21:0/a-21:0) + Water => DG(21:0/a-21:0/0:0) + Phosphate; catalysed by Lipin 1 (LPIN1)
6. DG(21:0/a-21:0/0:0) + Isononadecanoyl-CoA => Coenzyme A + TG(21:0/a-21:0/i-19:0); catalysed by Diacylglycerol O-acyltransferase 1 (DGAT1)

Linked pathways:
Glycolysis via Dihydroxyacetone phosphate